Tropane, piperidine and pyridine alkaloid biosynthesis in Parachlamydia acanthamoebae (strain UV7)
Subsystem of Path2Models BMID000000141806, a genome-scale metabolic model of Parachlamydia acanthamoebae (strain UV7). It holds 2 reactions and 1 gene.
The model assigns no subsystems; reactions are grouped by the KEGG pathway of their KEGG reaction, so a group may be only a fragment of its pathway. Arrows are two-way because the pipeline did not curate directions.

reaction | equation | compartment | EC | gene rule | PMID
L-Phenylalanine:2-oxoglutarate aminotransferase | 2-oxoglutarate + L-phenylalanine <-> keto-phenylpyruvate + L-glutamate | intracellular | 2.6.1.1, 2.6.1.24, 2.6.1.42, 2.6.1.5, 2.6.1.57, 2.6.1.58, 2.6.1.60, 2.6.1.7, 2.6.1.9 | PUV_01180 | -
L-phenylalanine:pyruvate aminotransferase | pyruvate + L-phenylalanine <-> keto-phenylpyruvate + L-alanine zwitterion | intracellular | 2.6.1.58 | PUV_01180 | -